Geraniol degradation in Methylobacterium populi (strain ATCC BAA-705 / NCIMB 13946 / BJ001)
Subsystem of Path2Models BMID000000140864, a genome-scale metabolic model of Methylobacterium populi (strain ATCC BAA-705 / NCIMB 13946 / BJ001). It holds 8 reactions and 6 genes.
The model assigns no subsystems; reactions are grouped by the KEGG pathway of their KEGG reaction, so a group may be only a fragment of its pathway. Arrows are two-way because the pipeline did not curate directions.

reaction | equation | compartment | EC | gene rule | PMID
MNXR60654_i: R08092 | FADH2 + (2E)-5-methylhexa-2,4-dienoyl-CoA <=> 5-methylhex-4-enoyl-CoA + FAD | intracellular | 1.3.99.- | MPOP_RS17120 or MPOP_RS23045 | -
MNXR17832_i: 3-hydroxy-5-methylhex-4-enoyl-CoA hydro-lyase | H2O + (2E)-5-methylhexa-2,4-dienoyl-CoA <=> 3-hydroxy-5-methylhex-4-enoyl-CoA | intracellular | 4.2.1.-, 4.2.1.17 | MPOP_RS06380 or MPOP_RS17100 or MPOP_RS23505 | -
MNXR17833_i: 3-hydroxy-5-methylhex-4-enoyl-CoA:NAD+ oxidoreductase | H(+) + NADH(2-) + 5-methyl-3-oxo-4-hexenoyl-CoA <=> 3-hydroxy-5-methylhex-4-enoyl-CoA + NAD(+) | intracellular | 1.1.1.35 | MPOP_RS17100 | -
MNXR17827_i: R08087 | H2O + (R)-(+)-citronellal + NAD(+) <=> H(+) + H(+) + NADH(2-) + citronellate | intracellular | 1.2.1.- | MPOP_RS21200 | -
MNXR17835_i: R08096 | H2O + (S)-(-)-citronellal + NAD(+) <=> H(+) + H(+) + NADH(2-) + citronellate | intracellular | 1.2.1.- | MPOP_RS21200 | -
MNXR61377_i: alcohol dehydrogenase [NAD(P)+] | (R)-(+)-citronellol + NAD(+) <=> H(+) + NADH(2-) + (R)-(+)-citronellal | intracellular | 1.1.1.- | MPOP_RS21200 | -
MNXR17824_i: R08084 | H(+) + (R)-(+)-citronellal + NADPH <=> NADP(+) + (R)-(+)-citronellol | intracellular | 1.1.1.183 | MPOP_RS21200 | -
MNXR61378_i: alcohol dehydrogenase [NAD(P)+] | H(+) + NADH(2-) + (S)-(-)-citronellal <=> NAD(+) + (S)-(-)-citronellol | intracellular | 1.1.1.- | MPOP_RS21200 | -

Genes: MPOP_RS17100, MPOP_RS17120, MPOP_RS23045, MPOP_RS06380, MPOP_RS23505, MPOP_RS21200